Propanoate metabolism in Helicobacter pylori BM012A
Subsystem of 1407462.3 (emmamglass/PATHGENN), a genome-scale metabolic model of Helicobacter pylori BM012A. It holds 6 reactions and 12 genes.
The model file names no subsystems; reactions are grouped by the subsystem or pathway that their identifiers have in BiGG, VMH, KEGG or MetaCyc, so a group may be only a fragment of its pathway.
The model names genes by KEGG entries, such as heb:U063_1249. These are probably homologs, not this organism's own genes.

- Propionate + ATP => Propionyladenylate + PPi in the cytosol. ATP:propanoate adenyltransferase (EC 6.2.1.1, 6.2.1.17), encoded by heb:U063_1249 or lok:Loa_02491.
- CoA + Propionyladenylate <=> AMP + H+ + Propionyl-CoA in the cytosol. Propionyladenylate:Coa Propionyltransferase (EC 6.2.1.1, 6.2.1.17), encoded by heb:U063_1249 or lok:Loa_02491.
- 2-Oxobutyrate + CoA + 2 Oxidizedferredoxin <=> CO2 + H+ + Propionyl-CoA + 2 Reducedferredoxin in the cytosol. 2-oxobutanoate:ferredoxin 2-oxidoreductase (CoA-propanoylating) (EC 1.2.7.1, 1.2.7.2), encoded by hpa:HPAG1_1049 or hpy:HP1111 or hpy:HP1109 or hpj:jhp_1035.
- Phosphate + Propionyl-CoA <=> CoA + Propionyl phosphate in the cytosol. PTAALT-RXN (EC 2.3.1.-, 2.3.1.222, 2.3.1.8), encoded by heb:U063_0770 or heb:U063_0771.
- ATP + Propionate <=> Propionyl phosphate + ADP in the cytosol. ATP:propanoate phosphotransferase (EC 2.7.2.1, 2.7.2.15), encoded by hpyd:HPOKI128_04335 or hpyo:HPOK113_0910 or heb:U063_0773.
- cis-2-Methylaconitate + H2O <=> Methylisocitrate in the cytosol. 2-Methylisocitrate Dehydratase (EC 4.2.1.99), encoded by heb:U063_1084.

Genes: heb:U063_1249, lok:Loa_02491, hpyd:HPOKI128_04335, hpyo:HPOK113_0910, heb:U063_0773, hpa:HPAG1_1049, hpy:HP1111, hpy:HP1109, hpj:jhp_1035, heb:U063_0770, heb:U063_0771, heb:U063_1084